iMM1415 (pascalaldo/bigg_models_data): Transport, Lysosomal
Organism: Mus musculus
72 reactions and 25 genes.

reaction | equation | compartment | EC | gene rule | PMID
5-glutamyl-10FTHF transport, lysosomal | 10-formyltetrahydrofolate-[Glu](5) [cytosol] -> 10-formyltetrahydrofolate-[Glu](5) [lysosome] | several | - | - | -
6-glutamyl-10FTHF transport, lysosomal | 10-formyltetrahydrofolate-[Glu](6) [cytosol] -> 10-formyltetrahydrofolate-[Glu](6) [lysosome] | several | - | - | -
7-glutamyl-10FTHF transport, lysosomal | 10-formyltetrahydrofolate-[Glu](7) [cytosol] -> 10-formyltetrahydrofolate-[Glu](7) [lysosome] | several | - | - | -
10-Formyltetrahydrofolate lysosomal transport via diffusion | 10-Formyltetrahydrofolate [cytosol] <-> 10-Formyltetrahydrofolate [lysosome] | several | - | - | -
5-glutamyl-DHF transport, lysosomal | Pentaglutamyl folate (DHF) [cytosol] -> Pentaglutamyl folate (DHF) [lysosome] | several | - | - | -
5-glutamyl-THF transport, lysosomal | Pentaglutamyl folate (THF) [cytosol] -> Pentaglutamyl folate (THF) [lysosome] | several | - | - | -
6-glutamyl-DHF transport, lysosomal | Haxglutamyl folate (DHF) [cytosol] -> Haxglutamyl folate (DHF) [lysosome] | several | - | - | -
6-glutamyl-THF transport, lysosomal | Hexaglutamyl folate (THF) [cytosol] -> Hexaglutamyl folate (THF) [lysosome] | several | - | - | -
7-glutamyl-DHF transport, lysosomal | Heptaglutamyl folate (DHF) [cytosol] -> Heptaglutamyl folate (DHF) [lysosome] | several | - | - | -
7-glutamyl-THF transport, lysosomal | Heptaglutamyl folate (THF) [cytosol] -> Heptaglutamyl folate (THF) [lysosome] | several | - | - | -
4-aminobutyrate reversible transport in via proton symport (lysosome) | H+ [lysosome] + 4-Aminobutanoate [lysosome] <-> 4-Aminobutanoate [cytosol] + H+ [cytosol] | several | - | Slc36a1 | -
Acgagbside hs intracellular transport | Alpha GalNAc globoside (homo sapiens) [cytosol] <-> Alpha GalNAc globoside (homo sapiens) [lysosome] | several | - | - | -
N-acetyl-galactosamine lysosomal efflux | N-Acetyl-D-galactosamine [lysosome] -> N-Acetyl-D-galactosamine [cytosol] | several | - | - | -
N-acetyl-glucosamine lysosomal efflux | N-Acetyl-D-glucosamine [lysosome] -> N-Acetyl-D-glucosamine [cytosol] | several | - | - | -
Acgbgbside hs intracellular transport | Beta GalNAc globoside (homo sapiens) [cytosol] <-> Beta GalNAc globoside (homo sapiens) [lysosome] | several | - | - | -
N-acetylneuraminate transport into lysososme | N-Acetylneuraminate [cytosol] + H+ [cytosol] <-> N-Acetylneuraminate [lysosome] + H+ [lysosome] | several | - | Slc17a5 | -
Adenine facilated transport from lysosome | Adenine [lysosome] <-> Adenine [cytosol] | several | - | Slc29a3 | -
Adenosine facilated transport from lysosome | Adenosine [lysosome] <-> Adenosine [cytosol] | several | - | Slc29a3 | -
L-alanine reversible transport via proton symport (lysosome) | L-Alanine [lysosome] + H+ [lysosome] <-> L-Alanine [cytosol] + H+ [cytosol] | several | - | Slc36a1 | -
V-type ATPase, H+ transporting, lysosomal | H2O [cytosol] + ATP C10H12N5O13P3 [cytosol] + 3 H+ [cytosol] -> ADP C10H12N5O10P2 [cytosol] + Phosphate [cytosol] + 4 H+ [lysosome] | several | 3.6.3.14 | (Atp6v0b and Atp6v0c and Atp6v0a4 and Atp6v0e and Atp6v0d2 or Atp6v0b and Atp6v0c and Atp6v0a4 and Atp6v0e and Atp6v0d1 or Atp6v0b and Atp6v0c and Atp6v0e and Atp6v0a1 and Atp6v0d2 or Atp6v0b and Atp6v0c and Atp6v0e and Atp6v0a1 and Atp6v0d1 or Atp6v0b and Atp6v0c and Atp6v0e and Atp6v0a4 and Atp6v0d2 or Atp6v0b and Atp6v0c and Atp6v0e and Tcirg1 and Atp6v0d1 or Atp6v0b and Atp6v0c and Atp6v0e and Atp6v0d2 and Atp6v0a4 or Atp6v0b and Atp6v0c and Atp6v0e and Atp6v0d1 and Atp6v0a2 or Atp6v0b and Atp6v0c and Atp6v0e and Tcirg1 and Atp6v0d2 or Atp6v0b and Atp6v0c and Atp6v0e and Atp6v0a4 and Atp6v0d1 or Atp6v0b and Atp6v0c and Atp6v0e and Atp6v0d2 and Atp6v0a2 or Atp6v0b and Atp6v0c and Atp6v0e and Atp6v0d1 and Atp6v0a4 or Atp6v0b and Atp6v0c and Atp6v0e and Tcirg1 and Atp6v0d2 or Atp6v0b and Atp6v0c and Atp6v0e and Tcirg1 and Atp6v0d1) and (Atp6v1d and Atp6v1f and Atp6v1g1 and Atp6v1e1 and Atp6v1c1 and Atp6v1a and Atp6v1h and Atp6v1b2 or Atp6v1d and Atp6v1f and Atp6v1g3 and Atp6v1b1 and Atp6v1e2 and Atp6v1h and Atp6v1c1 and Atp6v1a or Atp6v1d and Atp6v1h and Atp6v1f and Atp6v1g2 and Atp6v1c2 and Atp6v1b1 and Atp6v1a and Atp6v1e2 or Atp6v1d and Atp6v1f and Atp6v1c1 and Atp6v1g2 and Atp6v1a and Atp6v1h and Atp6v1e2 and Atp6v1b2 or Atp6v1d and Atp6v1g2 and Atp6v1f and Atp6v1b1 and Atp6v1h and Atp6v1e1 and Atp6v1a and Atp6v1c1 or Atp6v1d and Atp6v1h and Atp6v1g2 and Atp6v1f and Atp6v1e1 and Atp6v1c2 and Atp6v1b1 and Atp6v1a or Atp6v1d and Atp6v1h and Atp6v1f and Atp6v1g3 and Atp6v1e1 and Atp6v1c2 and Atp6v1a and Atp6v1b2 or Atp6v1d and Atp6v1f and Atp6v1e2 and Atp6v1g3 and Atp6v1h and Atp6v1c1 and Atp6v1a and Atp6v1b2 or Atp6v1d and Atp6v1f and Atp6v1g3 and Atp6v1c2 and Atp6v1e1 and Atp6v1a and Atp6v1h and Atp6v1b2 or Atp6v1d and Atp6v1f and Atp6v1g2 and Atp6v1b1 and Atp6v1h and Atp6v1e1 and Atp6v1c1 and Atp6v1a or Atp6v1d and Atp6v1g2 and Atp6v1f and Atp6v1b1 and Atp6v1a and Atp6v1h and Atp6v1e2 and Atp6v1c1 or Atp6v1d and Atp6v1h and Atp6v1f and Atp6v1c2 and Atp6v1b1 and Atp6v1a and Atp6v1g1 and Atp6v1e2 or Atp6v1d and Atp6v1h and Atp6v1g2 and Atp6v1f and Atp6v1c1 and Atp6v1b1 and Atp6v1a and Atp6v1e2 or Atp6v1d and Atp6v1g2 and Atp6v1f and Atp6v1h and Atp6v1e1 and Atp6v1a and Atp6v1b2 and Atp6v1c1 or Atp6v1d and Atp6v1f and Atp6v1c2 and Atp6v1b1 and Atp6v1e2 and Atp6v1g3 and Atp6v1h and Atp6v1a or Atp6v1d and Atp6v1h and Atp6v1g2 and Atp6v1f and Atp6v1b1 and Atp6v1a and Atp6v1e2 and Atp6v1c1 or Atp6v1d and Atp6v1f and Atp6v1c2 and Atp6v1g3 and Atp6v1h and Atp6v1e1 and Atp6v1a and Atp6v1b2 or Atp6v1d and Atp6v1f and Atp6v1g2 and Atp6v1e1 and Atp6v1a and Atp6v1h and Atp6v1b2 and Atp6v1c1 or Atp6v1d and Atp6v1f and Atp6v1c2 and Atp6v1b1 and Atp6v1g3 and Atp6v1e1 and Atp6v1a and Atp6v1h or Atp6v1d and Atp6v1f and Atp6v1g3 and Atp6v1a and Atp6v1h and Atp6v1e2 and Atp6v1c1 and Atp6v1b2 or Atp6v1d and Atp6v1f and Atp6v1g2 and Atp6v1c2 and Atp6v1b1 and Atp6v1e2 and Atp6v1h and Atp6v1a or Atp6v1d and Atp6v1g2 and Atp6v1f and Atp6v1c2 and Atp6v1a and Atp6v1h and Atp6v1e2 and Atp6v1b2 or Atp6v1d and Atp6v1f and Atp6v1g2 and Atp6v1a and Atp6v1h and Atp6v1e2 and Atp6v1c1 and Atp6v1b2 or Atp6v1d and Atp6v1f and Atp6v1g3 and Atp6v1c1 and Atp6v1b1 and Atp6v1a and Atp6v1h and Atp6v1e2 or Atp6v1d and Atp6v1f and Atp6v1b1 and Atp6v1e2 and Atp6v1g3 and Atp6v1h and Atp6v1c1 and Atp6v1a or Atp6v1d and Atp6v1g2 and Atp6v1f and Atp6v1c2 and Atp6v1h and Atp6v1e1 and Atp6v1a and Atp6v1b2 or Atp6v1d and Atp6v1h and Atp6v1f and Atp6v1g3 and Atp6v1e1 and Atp6v1b1 and Atp6v1a and Atp6v1c1 or Atp6v1d and Atp6v1f and Atp6v1h and Atp6v1g3 and Atp6v1c2 and Atp6v1b1 and Atp6v1e2 and Atp6v1a or Atp6v1d and Atp6v1f and Atp6v1g3 and Atp6v1c2 and Atp6v1b1 and Atp6v1e1 and Atp6v1a and Atp6v1h or Atp6v1d and Atp6v1f and Atp6v1e1 and Atp6v1a and Atp6v1h and Atp6v1g1 and Atp6v1c1 and Atp6v1b2 or Atp6v1d and Atp6v1f and Atp6v1b1 and Atp6v1e2 and Atp6v1g3 and Atp6v1h and Atp6v1a and Atp6v1c1 or Atp6v1d and Atp6v1f and Atp6v1g2 and Atp6v1b1 and Atp6v1e2 and Atp6v1h and Atp6v1c1 and Atp6v1a or Atp6v1d and Atp6v1h and Atp6v1f and Atp6v1g3 and Atp6v1e1 and Atp6v1c1 and Atp6v1a and Atp6v1b2 or Atp6v1d and Atp6v1h and Atp6v1f and Atp6v1c1 and Atp6v1a and Atp6v1g1 and Atp6v1e2 and Atp6v1b2 or Atp6v1d and Atp6v1f and Atp6v1g2 and Atp6v1b1 and Atp6v1a and Atp6v1h and Atp6v1e2 and Atp6v1c1 or Atp6v1d and Atp6v1h and Atp6v1f and Atp6v1g3 and Atp6v1a and Atp6v1e2 and Atp6v1c1 and Atp6v1b2 or Atp6v1d and Atp6v1h and Atp6v1f and Atp6v1e1 and Atp6v1g2 and Atp6v1c2 and Atp6v1a and Atp6v1b2 or Atp6v1d and Atp6v1f and Atp6v1g3 and Atp6v1h and Atp6v1e1 and Atp6v1c1 and Atp6v1a and Atp6v1b2 or Atp6v1d and Atp6v1h and Atp6v1f and Atp6v1e1 and Atp6v1b1 and Atp6v1a and Atp6v1g3 and Atp6v1c1 or Atp6v1d and Atp6v1h and Atp6v1f and Atp6v1b1 and Atp6v1g2 and Atp6v1e2 and Atp6v1a and Atp6v1c1 or Atp6v1d and Atp6v1g2 and Atp6v1f and Atp6v1c2 and Atp6v1b1 and Atp6v1h and Atp6v1e1 and Atp6v1a or Atp6v1d and Atp6v1f and Atp6v1g2 and Atp6v1b1 and Atp6v1e1 and Atp6v1a and Atp6v1h and Atp6v1c1 or Atp6v1d and Atp6v1g2 and Atp6v1f and Atp6v1c2 and Atp6v1b1 and Atp6v1e2 and Atp6v1h and Atp6v1a or Atp6v1d and Atp6v1f and Atp6v1g3 and Atp6v1b1 and Atp6v1e1 and Atp6v1a and Atp6v1h and Atp6v1c1 or Atp6v1d and Atp6v1f and Atp6v1g3 and Atp6v1b1 and Atp6v1e2 and Atp6v1h and Atp6v1a and Atp6v1c1 or Atp6v1d and Atp6v1f and Atp6v1e1 and Atp6v1b1 and Atp6v1a and Atp6v1h and Atp6v1g1 and Atp6v1c1 or Atp6v1d and Atp6v1h and Atp6v1f and Atp6v1e1 and Atp6v1g2 and Atp6v1a and Atp6v1c1 and Atp6v1b2 or Atp6v1d and Atp6v1f and Atp6v1g3 and Atp6v1e1 and Atp6v1c1 and Atp6v1a and Atp6v1h and Atp6v1b2 or Atp6v1d and Atp6v1h and Atp6v1f and Atp6v1e1 and Atp6v1c1 and Atp6v1a and Atp6v1g1 and Atp6v1b2 or Atp6v1d and Atp6v1f and Atp6v1g3 and Atp6v1c2 and Atp6v1e2 and Atp6v1h and Atp6v1a and Atp6v1b2 or Atp6v1d and Atp6v1f and Atp6v1g3 and Atp6v1c2 and Atp6v1h and Atp6v1e1 and Atp6v1a and Atp6v1b2 or Atp6v1d and Atp6v1f and Atp6v1c2 and Atp6v1b1 and Atp6v1g3 and Atp6v1h and Atp6v1e1 and Atp6v1a or Atp6v1d and Atp6v1f and Atp6v1c2 and Atp6v1b1 and Atp6v1a and Atp6v1h and Atp6v1g1 and Atp6v1e2 or Atp6v1d and Atp6v1h and Atp6v1g2 and Atp6v1f and Atp6v1a and Atp6v1e2 and Atp6v1c1 and Atp6v1b2 or Atp6v1d and Atp6v1h and Atp6v1f and Atp6v1g3 and Atp6v1e1 and Atp6v1a and Atp6v1c1 and Atp6v1b2 or Atp6v1d and Atp6v1h and Atp6v1f and Atp6v1e1 and Atp6v1c1 and Atp6v1g2 and Atp6v1a and Atp6v1b2 or Atp6v1d and Atp6v1f and Atp6v1g2 and Atp6v1c2 and Atp6v1h and Atp6v1e1 and Atp6v1a and Atp6v1b2 or Atp6v1d and Atp6v1f and Atp6v1c1 and Atp6v1a and Atp6v1h and Atp6v1g1 and Atp6v1e2 and Atp6v1b2 or Atp6v1d and Atp6v1h and Atp6v1f and Atp6v1e1 and Atp6v1b1 and Atp6v1a and Atp6v1g1 and Atp6v1c1 or Atp6v1d and Atp6v1f and Atp6v1c2 and Atp6v1a and Atp6v1h and Atp6v1g1 and Atp6v1e2 and Atp6v1b2 or Atp6v1d and Atp6v1g2 and Atp6v1f and Atp6v1a and Atp6v1h and Atp6v1e2 and Atp6v1c1 and Atp6v1b2 or Atp6v1d and Atp6v1f and Atp6v1b1 and Atp6v1g3 and Atp6v1e1 and Atp6v1c1 and Atp6v1a and Atp6v1h or Atp6v1d and Atp6v1f and Atp6v1g2 and Atp6v1c2 and Atp6v1a and Atp6v1h and Atp6v1e2 and Atp6v1b2 or Atp6v1d and Atp6v1h and Atp6v1f and Atp6v1c1 and Atp6v1b1 and Atp6v1a and Atp6v1g1 and Atp6v1e2 or Atp6v1d and Atp6v1f and Atp6v1g3 and Atp6v1h and Atp6v1e1 and Atp6v1c1 and Atp6v1a and Atp6v1b2 or Atp6v1d and Atp6v1f and Atp6v1c1 and Atp6v1a and Atp6v1h and Atp6v1e2 and Atp6v1g3 and Atp6v1b2 or Atp6v1d and Atp6v1f and Atp6v1g2 and Atp6v1c2 and Atp6v1b1 and Atp6v1h and Atp6v1e1 and Atp6v1a or Atp6v1d and Atp6v1g2 and Atp6v1f and Atp6v1h and Atp6v1e1 and Atp6v1c1 and Atp6v1a and Atp6v1b2 or Atp6v1d and Atp6v1f and Atp6v1g3 and Atp6v1c1 and Atp6v1a and Atp6v1h and Atp6v1e2 and Atp6v1b2 or Atp6v1d and Atp6v1f and Atp6v1b1 and Atp6v1g3 and Atp6v1e1 and Atp6v1a and Atp6v1h and Atp6v1c1 or Atp6v1d and Atp6v1f and Atp6v1a and Atp6v1h and Atp6v1e2 and Atp6v1g3 and Atp6v1c1 and Atp6v1b2 or Atp6v1d and Atp6v1f and Atp6v1b1 and Atp6v1g1 and Atp6v1e2 and Atp6v1h and Atp6v1c1 and Atp6v1a or Atp6v1d and Atp6v1h and Atp6v1f and Atp6v1c2 and Atp6v1b1 and Atp6v1a and Atp6v1e2 and Atp6v1g3 or Atp6v1d and Atp6v1h and Atp6v1f and Atp6v1c1 and Atp6v1a and Atp6v1e2 and Atp6v1g3 and Atp6v1b2 or Atp6v1d and Atp6v1h and Atp6v1f and Atp6v1e1 and Atp6v1a and Atp6v1g1 and Atp6v1c1 and Atp6v1b2 or Atp6v1d and Atp6v1g2 and Atp6v1f and Atp6v1e1 and Atp6v1a and Atp6v1h and Atp6v1b2 and Atp6v1c1 or Atp6v1d and Atp6v1g2 and Atp6v1f and Atp6v1h and Atp6v1c2 and Atp6v1a and Atp6v1e2 and Atp6v1b2 or Atp6v1d and Atp6v1f and Atp6v1g3 and Atp6v1b1 and Atp6v1h and Atp6v1e1 and Atp6v1c1 and Atp6v1a or Atp6v1d and Atp6v1f and Atp6v1c2 and Atp6v1g1 and Atp6v1h and Atp6v1e1 and Atp6v1a and Atp6v1b2 or Atp6v1d and Atp6v1f and Atp6v1c2 and Atp6v1b1 and Atp6v1g1 and Atp6v1h and Atp6v1e1 and Atp6v1a or Atp6v1d and Atp6v1f and Atp6v1e1 and Atp6v1c1 and Atp6v1b1 and Atp6v1a and Atp6v1h and Atp6v1g1 or Atp6v1d and Atp6v1h and Atp6v1g2 and Atp6v1f and Atp6v1c1 and Atp6v1a and Atp6v1e2 and Atp6v1b2 or Atp6v1d and Atp6v1f and Atp6v1b1 and Atp6v1g2 and Atp6v1e1 and Atp6v1c1 and Atp6v1a and Atp6v1h or Atp6v1d and Atp6v1f and Atp6v1c2 and Atp6v1e2 and Atp6v1g3 and Atp6v1h and Atp6v1a and Atp6v1b2 or Atp6v1d and Atp6v1f and Atp6v1g3 and Atp6v1h and Atp6v1e1 and Atp6v1a and Atp6v1b2 and Atp6v1c1 or Atp6v1d and Atp6v1h and Atp6v1f and Atp6v1g3 and Atp6v1c1 and Atp6v1b1 and Atp6v1a and Atp6v1e2 or Atp6v1d and Atp6v1h and Atp6v1f and Atp6v1e1 and Atp6v1c2 and Atp6v1a and Atp6v1g3 and Atp6v1b2 or Atp6v1d and Atp6v1h and Atp6v1f and Atp6v1g3 and Atp6v1b1 and Atp6v1a and Atp6v1e2 and Atp6v1c1 or Atp6v1d and Atp6v1f and Atp6v1e1 and Atp6v1c2 and Atp6v1a and Atp6v1h and Atp6v1g1 and Atp6v1b2 or Atp6v1d and Atp6v1g2 and Atp6v1f and Atp6v1h and Atp6v1c1 and Atp6v1b1 and Atp6v1a and Atp6v1e2 or Atp6v1d and Atp6v1f and Atp6v1b1 and Atp6v1g3 and Atp6v1h and Atp6v1e1 and Atp6v1a and Atp6v1c1 or Atp6v1d and Atp6v1f and Atp6v1g2 and Atp6v1e2 and Atp6v1h and Atp6v1c1 and Atp6v1a and Atp6v1b2 or Atp6v1d and Atp6v1h and Atp6v1f and Atp6v1g2 and Atp6v1c2 and Atp6v1a and Atp6v1e2 and Atp6v1b2 or Atp6v1d and Atp6v1h and Atp6v1f and Atp6v1e1 and Atp6v1c2 and Atp6v1b1 and Atp6v1a and Atp6v1g1 or Atp6v1d and Atp6v1f and Atp6v1g2 and Atp6v1c2 and Atp6v1e2 and Atp6v1h and Atp6v1a and Atp6v1b2 or Atp6v1d and Atp6v1h and Atp6v1g2 and Atp6v1f and Atp6v1e1 and Atp6v1a and Atp6v1c1 and Atp6v1b2 or Atp6v1d and Atp6v1h and Atp6v1g2 and Atp6v1f and Atp6v1e1 and Atp6v1b1 and Atp6v1a and Atp6v1c1 or Atp6v1d and Atp6v1f and Atp6v1g2 and Atp6v1b1 and Atp6v1h and Atp6v1e1 and Atp6v1a and Atp6v1c1 or Atp6v1d and Atp6v1f and Atp6v1g3 and Atp6v1b1 and Atp6v1a and Atp6v1h and Atp6v1e2 and Atp6v1c1 or Atp6v1d and Atp6v1h and Atp6v1f and Atp6v1g3 and Atp6v1e1 and Atp6v1c2 and Atp6v1b1 and Atp6v1a or Atp6v1d and Atp6v1g2 and Atp6v1f and Atp6v1c1 and Atp6v1a and Atp6v1h and Atp6v1e2 and Atp6v1b2 or Atp6v1d and Atp6v1f and Atp6v1g3 and Atp6v1c2 and Atp6v1b1 and Atp6v1e2 and Atp6v1h and Atp6v1a or Atp6v1d and Atp6v1f and Atp6v1g2 and Atp6v1c2 and Atp6v1b1 and Atp6v1e1 and Atp6v1a and Atp6v1h or Atp6v1d and Atp6v1g2 and Atp6v1f and Atp6v1c2 and Atp6v1e1 and Atp6v1a and Atp6v1h and Atp6v1b2 or Atp6v1d and Atp6v1f and Atp6v1g1 and Atp6v1e2 and Atp6v1h and Atp6v1c1 and Atp6v1a and Atp6v1b2 or Atp6v1d and Atp6v1f and Atp6v1g3 and Atp6v1e2 and Atp6v1h and Atp6v1a and Atp6v1b2 and Atp6v1c1 or Atp6v1d and Atp6v1f and Atp6v1a and Atp6v1h and Atp6v1g1 and Atp6v1e2 and Atp6v1c1 and Atp6v1b2 or Atp6v1d and Atp6v1f and Atp6v1g3 and Atp6v1c2 and Atp6v1b1 and Atp6v1a and Atp6v1h and Atp6v1e2 or Atp6v1d and Atp6v1f and Atp6v1g3 and Atp6v1h and Atp6v1e1 and Atp6v1a and Atp6v1b2 and Atp6v1c1 or Atp6v1d and Atp6v1h and Atp6v1f and Atp6v1g3 and Atp6v1e1 and Atp6v1c1 and Atp6v1b1 and Atp6v1a or Atp6v1d and Atp6v1f and Atp6v1g3 and Atp6v1c2 and Atp6v1b1 and Atp6v1h and Atp6v1e1 and Atp6v1a or Atp6v1d and Atp6v1h and Atp6v1g2 and Atp6v1f and Atp6v1c2 and Atp6v1b1 and Atp6v1a and Atp6v1e2 or Atp6v1d and Atp6v1h and Atp6v1f and Atp6v1c2 and Atp6v1a and Atp6v1g1 and Atp6v1e2 and Atp6v1b2 or Atp6v1d and Atp6v1f and Atp6v1h and Atp6v1g3 and Atp6v1e1 and Atp6v1a and Atp6v1b1 and Atp6v1c1 or Atp6v1d and Atp6v1f and Atp6v1g2 and Atp6v1e1 and Atp6v1c1 and Atp6v1a and Atp6v1h and Atp6v1b2 or Atp6v1d and Atp6v1f and Atp6v1g2 and Atp6v1e2 and Atp6v1h and Atp6v1a and Atp6v1b2 and Atp6v1c1 or Atp6v1d and Atp6v1h and Atp6v1f and Atp6v1g3 and Atp6v1c1 and Atp6v1a and Atp6v1e2 and Atp6v1b2 or Atp6v1d and Atp6v1f and Atp6v1b1 and Atp6v1g3 and Atp6v1h and Atp6v1e1 and Atp6v1c1 and Atp6v1a or Atp6v1d and Atp6v1h and Atp6v1f and Atp6v1e1 and Atp6v1c1 and Atp6v1b1 and Atp6v1a and Atp6v1g1 or Atp6v1d and Atp6v1f and Atp6v1b1 and Atp6v1a and Atp6v1h and Atp6v1e2 and Atp6v1g3 and Atp6v1c1 or Atp6v1d and Atp6v1f and Atp6v1e1 and Atp6v1c2 and Atp6v1b1 and Atp6v1a and Atp6v1h and Atp6v1g1 or Atp6v1d and Atp6v1h and Atp6v1g2 and Atp6v1f and Atp6v1e1 and Atp6v1c2 and Atp6v1a and Atp6v1b2 or Atp6v1d and Atp6v1g2 and Atp6v1f and Atp6v1b1 and Atp6v1h and Atp6v1e1 and Atp6v1c1 and Atp6v1a or Atp6v1d and Atp6v1f and Atp6v1b1 and Atp6v1a and Atp6v1h and Atp6v1g1 and Atp6v1e2 and Atp6v1c1 or Atp6v1d and Atp6v1f and Atp6v1c2 and Atp6v1g1 and Atp6v1e2 and Atp6v1h and Atp6v1a and Atp6v1b2 or Atp6v1d and Atp6v1g2 and Atp6v1f and Atp6v1b1 and Atp6v1e2 and Atp6v1h and Atp6v1a and Atp6v1c1 or Atp6v1d and Atp6v1h and Atp6v1f and Atp6v1e1 and Atp6v1c1 and Atp6v1g2 and Atp6v1b1 and Atp6v1a or Atp6v1d and Atp6v1h and Atp6v1f and Atp6v1b1 and Atp6v1a and Atp6v1e2 and Atp6v1g3 and Atp6v1c1 or Atp6v1d and Atp6v1f and Atp6v1c2 and Atp6v1g3 and Atp6v1e1 and Atp6v1a and Atp6v1h and Atp6v1b2 or Atp6v1d and Atp6v1h and Atp6v1f and Atp6v1b1 and Atp6v1a and Atp6v1g1 and Atp6v1e2 and Atp6v1c1 or Atp6v1d and Atp6v1g2 and Atp6v1f and Atp6v1b1 and Atp6v1e1 and Atp6v1a and Atp6v1h and Atp6v1c1 or Atp6v1d and Atp6v1f and Atp6v1b1 and Atp6v1g1 and Atp6v1h and Atp6v1e1 and Atp6v1a and Atp6v1c1 or Atp6v1d and Atp6v1f and Atp6v1g3 and Atp6v1e1 and Atp6v1a and Atp6v1h and Atp6v1b2 and Atp6v1c1 or Atp6v1d and Atp6v1f and Atp6v1g3 and Atp6v1c2 and Atp6v1a and Atp6v1h and Atp6v1e2 and Atp6v1b2 or Atp6v1d and Atp6v1f and Atp6v1g3 and Atp6v1e1 and Atp6v1c1 and Atp6v1a and Atp6v1h and Atp6v1b2 or Atp6v1d and Atp6v1f and Atp6v1g2 and Atp6v1c2 and Atp6v1b1 and Atp6v1a and Atp6v1h and Atp6v1e2 or Atp6v1d and Atp6v1g2 and Atp6v1f and Atp6v1e2 and Atp6v1h and Atp6v1c1 and Atp6v1a and Atp6v1b2 or Atp6v1d and Atp6v1h and Atp6v1f and Atp6v1a and Atp6v1g1 and Atp6v1e2 and Atp6v1c1 and Atp6v1b2 or Atp6v1d and Atp6v1h and Atp6v1f and Atp6v1e1 and Atp6v1c1 and Atp6v1a and Atp6v1g3 and Atp6v1b2 or Atp6v1d and Atp6v1h and Atp6v1f and Atp6v1c1 and Atp6v1g2 and Atp6v1b1 and Atp6v1a and Atp6v1e2 or Atp6v1d and Atp6v1g2 and Atp6v1f and Atp6v1e1 and Atp6v1c2 and Atp6v1b1 and Atp6v1a and Atp6v1h or Atp6v1d and Atp6v1g2 and Atp6v1f and Atp6v1c1 and Atp6v1b1 and Atp6v1a and Atp6v1h and Atp6v1e2 or Atp6v1d and Atp6v1f and Atp6v1g1 and Atp6v1h and Atp6v1e1 and Atp6v1c1 and Atp6v1a and Atp6v1b2 or Atp6v1d and Atp6v1f and Atp6v1c1 and Atp6v1g2 and Atp6v1b1 and Atp6v1a and Atp6v1h and Atp6v1e2 or Atp6v1d and Atp6v1h and Atp6v1f and Atp6v1c1 and Atp6v1g2 and Atp6v1a and Atp6v1e2 and Atp6v1b2 or Atp6v1d and Atp6v1h and Atp6v1f and Atp6v1a and Atp6v1e2 and Atp6v1g3 and Atp6v1c1 and Atp6v1b2 or Atp6v1d and Atp6v1f and Atp6v1g2 and Atp6v1h and Atp6v1e1 and Atp6v1c1 and Atp6v1a and Atp6v1b2 or Atp6v1d and Atp6v1g2 and Atp6v1f and Atp6v1b1 and Atp6v1e1 and Atp6v1c1 and Atp6v1a and Atp6v1h or Atp6v1d and Atp6v1h and Atp6v1f and Atp6v1e1 and Atp6v1g2 and Atp6v1b1 and Atp6v1a and Atp6v1c1 or Atp6v1d and Atp6v1f and Atp6v1c2 and Atp6v1b1 and Atp6v1g1 and Atp6v1e2 and Atp6v1h and Atp6v1a or Atp6v1d and Atp6v1f and Atp6v1g2 and Atp6v1b1 and Atp6v1e2 and Atp6v1h and Atp6v1a and Atp6v1c1 or Atp6v1d and Atp6v1h and Atp6v1g2 and Atp6v1f and Atp6v1c2 and Atp6v1a and Atp6v1e2 and Atp6v1b2 or Atp6v1d and Atp6v1h and Atp6v1f and Atp6v1g2 and Atp6v1a and Atp6v1e2 and Atp6v1c1 and Atp6v1b2 or Atp6v1d and Atp6v1f and Atp6v1h and Atp6v1a and Atp6v1e2 and Atp6v1b2 and Atp6v1g3 and Atp6v1c1 or Atp6v1d and Atp6v1g2 and Atp6v1f and Atp6v1e1 and Atp6v1c1 and Atp6v1a and Atp6v1h and Atp6v1b2 or Atp6v1d and Atp6v1f and Atp6v1b1 and Atp6v1g1 and Atp6v1e2 and Atp6v1h and Atp6v1a and Atp6v1c1 or Atp6v1d and Atp6v1f and Atp6v1g3 and Atp6v1e2 and Atp6v1h and Atp6v1c1 and Atp6v1a and Atp6v1b2 or Atp6v1d and Atp6v1f and Atp6v1g1 and Atp6v1e2 and Atp6v1h and Atp6v1a and Atp6v1b2 and Atp6v1c1 or Atp6v1d and Atp6v1f and Atp6v1g1 and Atp6v1h and Atp6v1e1 and Atp6v1a and Atp6v1b2 and Atp6v1c1 or Atp6v1d and Atp6v1h and Atp6v1g2 and Atp6v1f and Atp6v1e1 and Atp6v1c1 and Atp6v1b1 and Atp6v1a or Atp6v1d and Atp6v1f and Atp6v1c1 and Atp6v1b1 and Atp6v1a and Atp6v1h and Atp6v1g1 and Atp6v1e2 or Atp6v1d and Atp6v1f and Atp6v1g3 and Atp6v1b1 and Atp6v1e1 and Atp6v1c1 and Atp6v1a and Atp6v1h or Atp6v1d and Atp6v1f and Atp6v1c2 and Atp6v1g2 and Atp6v1e1 and Atp6v1a and Atp6v1h and Atp6v1b2 or Atp6v1d and Atp6v1h and Atp6v1f and Atp6v1e1 and Atp6v1g2 and Atp6v1c2 and Atp6v1b1 and Atp6v1a or Atp6v1d and Atp6v1h and Atp6v1f and Atp6v1c2 and Atp6v1a and Atp6v1e2 and Atp6v1g3 and Atp6v1b2 or Atp6v1d and Atp6v1g2 and Atp6v1f and Atp6v1c2 and Atp6v1b1 and Atp6v1a and Atp6v1h and Atp6v1e2 or Atp6v1d and Atp6v1h and Atp6v1f and Atp6v1c1 and Atp6v1b1 and Atp6v1a and Atp6v1e2 and Atp6v1g3 or Atp6v1d and Atp6v1h and Atp6v1f and Atp6v1g3 and Atp6v1c2 and Atp6v1a and Atp6v1e2 and Atp6v1b2 or Atp6v1d and Atp6v1f and Atp6v1c2 and Atp6v1b1 and Atp6v1a and Atp6v1h and Atp6v1e2 and Atp6v1g3 or Atp6v1d and Atp6v1g2 and Atp6v1f and Atp6v1e2 and Atp6v1h and Atp6v1a and Atp6v1b2 and Atp6v1c1 or Atp6v1d and Atp6v1h and Atp6v1f and Atp6v1e1 and Atp6v1c1 and Atp6v1b1 and Atp6v1a and Atp6v1g3 or Atp6v1d and Atp6v1h and Atp6v1f and Atp6v1e1 and Atp6v1c2 and Atp6v1a and Atp6v1g1 and Atp6v1b2 or Atp6v1d and Atp6v1h and Atp6v1f and Atp6v1e1 and Atp6v1c2 and Atp6v1b1 and Atp6v1a and Atp6v1g3 or Atp6v1d and Atp6v1f and Atp6v1b1 and Atp6v1g1 and Atp6v1h and Atp6v1e1 and Atp6v1c1 and Atp6v1a or Atp6v1d and Atp6v1f and Atp6v1c2 and Atp6v1a and Atp6v1h and Atp6v1e2 and Atp6v1g3 and Atp6v1b2 or Atp6v1d and Atp6v1f and Atp6v1c1 and Atp6v1b1 and Atp6v1a and Atp6v1h and Atp6v1e2 and Atp6v1g3 or Atp6v1d and Atp6v1f and Atp6v1g3 and Atp6v1e1 and Atp6v1a and Atp6v1h and Atp6v1b2 and Atp6v1c1 or Atp6v1d and Atp6v1f and Atp6v1g2 and Atp6v1h and Atp6v1e1 and Atp6v1a and Atp6v1b2 and Atp6v1c1 or Atp6v1d and Atp6v1h and Atp6v1g2 and Atp6v1f and Atp6v1e1 and Atp6v1c1 and Atp6v1a and Atp6v1b2 or Atp6v1d and Atp6v1h and Atp6v1f and Atp6v1e1 and Atp6v1a and Atp6v1g3 and Atp6v1c1 and Atp6v1b2) | -
Choline phosphate intracellular transport | Choline phosphate C5H13NO4P [cytosol] <-> Choline phosphate C5H13NO4P [lysosome] | several | - | - | -
CoA transport in lysosome via diffusion | CoA [cytosol] <-> CoA [lysosome] | several | - | - | -
Chondroitin sulfate A transport, extracellular to lysosome | Chondroitin sulfate A (GalNAc4S-GlcA) proteoglycan [extracellular] -> Chondroitin sulfate A (GalNAc4S-GlcA) proteoglycan [lysosome] | several | - | - | -
Chondroitin sulfate B transport, extracellular to lysosome | Chondroitin sulfate B / dermatan sulfate (IdoA2S-GalNAc4S) proteoglycan [extracellular] -> Chondroitin sulfate B / dermatan sulfate (IdoA2S-GalNAc4S) proteoglycan [lysosome] | several | - | - | -
Chondroitin sulfate C transport, extracellular to lysosome | Chondroitin sulfate C (GalNAc6S-GlcA) proteoglycan [extracellular] -> Chondroitin sulfate C (GalNAc6S-GlcA) proteoglycan [lysosome] | several | - | - | -
Chondroitin sulfate D transport, extracellular to lysosome | Chondroitin sulfate D (GlcNAc6S-GlcA2S) proteoglycan [extracellular] -> Chondroitin sulfate D (GlcNAc6S-GlcA2S) proteoglycan [lysosome] | several | - | - | -
Chondroitin sulfate E transport, extracellular to lysosome | Chondroitin sulfate E (GalNAc4,6diS-GlcA) proteoglycan [extracellular] -> Chondroitin sulfate E (GalNAc4,6diS-GlcA) proteoglycan [lysosome] | several | - | - | -
Cytidine facilated transport from lysosome | Cytidine [lysosome] <-> Cytidine [cytosol] | several | - | Slc29a3 | -
D-alanine transport via proton symport (lysosome) | H+ [lysosome] + D-Alanine [lysosome] <-> D-Alanine [cytosol] + H+ [cytosol] | several | - | Slc36a1 | -
Dihydrofolate reversible lysosomal transport | 7,8-Dihydrofolate [cytosol] <-> 7,8-Dihydrofolate [lysosome] | several | - | - | -
Digalside hs intracellular transport | Digalactosylceramide [cytosol] <-> Digalactosylceramide [lysosome] | several | - | - | -
Dephospho-CoA transport from lysosome via diffusion | Dephospho-CoA [lysosome] <-> Dephospho-CoA [cytosol] | several | - | - | -
Formaldehyde transport via diffusion (lysosomall) | Formaldehyde [lysosome] <-> Formaldehyde [cytosol] | several | - | - | -
L-fucose efflux from lysosome | L-Fucose [lysosome] -> L-Fucose [cytosol] | several | - | - | -
Galgluside hs intracellular transport | Galactosyl glucosyl ceramide [cytosol] <-> Galactosyl glucosyl ceramide [lysosome] | several | - | - | -
Galactocerebroside intracellular transport | Galactocerebroside (homo sapiens) [cytosol] <-> Galactocerebroside (homo sapiens) [lysosome] | several | - | - | -
Galactose efflux from lysosome | D-Galactose [lysosome] -> D-Galactose [cytosol] | several | - | - | -
Globoside intracellular transport | Globoside (homo sapiens) [cytosol] <-> Globoside (homo sapiens) [lysosome] | several | - | - | -
Glucuronate transport into lysososme | D-Glucuronate [cytosol] + H+ [cytosol] <-> H+ [lysosome] + D-Glucuronate [lysosome] | several | - | Slc17a5 | -
Glucose efflux from lysosome | D-Glucose [lysosome] -> D-Glucose [cytosol] | several | - | - | -
Glutamate transport, lysosomal | L-Glutamate [lysosome] -> L-Glutamate [cytosol] | several | - | - | -
Glycine reversible transport via proton symport (lysosome) | H+ [lysosome] + Glycine [lysosome] <-> Glycine [cytosol] + H+ [cytosol] | several | - | Slc36a1 | -
Guanosine facilated transport from lysosome | Guanosine [lysosome] <-> Guanosine [cytosol] | several | - | Slc29a3 | -
Hydrogen peroxide lysosomal transport via diffusion | Hydrogen peroxide [cytosol] <-> Hydrogen peroxide [lysosome] | several | - | - | -
H2O transport, lysosomal | H2O [cytosol] <-> H2O [lysosome] | several | - | - | -
Hyaluronan transport, extracellular to lysosome | Hyaluronan [extracellular] -> Hyaluronan [lysosome] | several | 3.2.1.35 | - | -
Heparan sulfate transport, extracellular to lysosome | Heparan sulfate proteoglycan [extracellular] -> Heparan sulfate proteoglycan [lysosome] | several | - | - | -
Hypoxanthine facilated transport from lysosome | Hypoxanthine [lysosome] <-> Hypoxanthine [cytosol] | several | - | Slc29a3 | -
Iduronate transport into lysososme | H+ [cytosol] + L-Iduronate [cytosol] <-> H+ [lysosome] + L-Iduronate [lysosome] | several | - | Slc17a5 | -
Inosine facilated transport from lysosome | Inosine [lysosome] <-> Inosine [cytosol] | several | - | Slc29a3 | -
Keratan sulfate II (core 2) transport, extracellular to lysosome | Keratan sulfate II (core 2-linked) [extracellular] -> Keratan sulfate II (core 2-linked) [lysosome] | several | - | - | -
Keratan sulfate II (core 4) transport, extracellular to lysosome | Keratan sulfate II (core 4-linked) [extracellular] -> Keratan sulfate II (core 4-linked) [lysosome] | several | - | - | -
Keratan sulfate I transport, extracellular to lysosome | Keratan sulfate I [extracellular] -> Keratan sulfate I [lysosome] | several | - | - | -
Lactose transport from cytosol to lysosome (via autophagocytosis) | Lactose C12H22O11 [cytosol] -> Lactose C12H22O11 [lysosome] | several | - | - | -
Mannose efflux from lysosome | D-Mannose [lysosome] -> D-Mannose [cytosol] | several | - | - | -
Methanol transporter, lysosome | Methanol [cytosol] <-> Methanol [lysosome] | several | - | - | -
N2m2nmasn transport, extracellular to lysosome | N-Acetyl-beta-D-glucosaminyl-1,2-alpha-D-mannosyl-1,3-(N-acetyl-beta-D-glucosaminyl-1,2-alpha-D-mannosyl-1,6)-(N-acetyl-beta-D-glucosaminyl-1,4)-beta-D-mannosyl-1,4-N-acetyl-beta-D-glucosaminyl-R [extracellular] -> N-Acetyl-beta-D-glucosaminyl-1,2-alpha-D-mannosyl-1,3-(N-acetyl-beta-D-glucosaminyl-1,2-alpha-D-mannosyl-1,6)-(N-acetyl-beta-D-glucosaminyl-1,4)-beta-D-mannosyl-1,4-N-acetyl-beta-D-glucosaminyl-R [lysosome] | several | - | - | -
D-proline reversible transport via proton symport (lysosome) | D-Proline [lysosome] + H+ [lysosome] <-> D-Proline [cytosol] + H+ [cytosol] | several | - | Slc36a1 | -
L-proline reversible transport via proton symport (lysosome) | H+ [lysosome] + L-Proline [lysosome] <-> H+ [cytosol] + L-Proline [cytosol] | several | - | Slc36a1 | -
Fatty acid intracellular transport | Rtotal c [cytosol] <-> Rtotal c [lysosome] | several | - | - | -
S2l2fn2m2masn transport, extracellular to lysosome | PA6 [extracellular] -> PA6 [lysosome] | several | - | - | -
S2l2n2m2masn transport, extracellular to lysosome | De-Fuc form of PA6 [extracellular] -> De-Fuc form of PA6 [lysosome] | several | - | - | -
Sgalside hs intracellular transport | Sulfatide galactocerebroside (homo sapiens) [cytosol] <-> Sulfatide galactocerebroside (homo sapiens) [lysosome] | several | - | - | -
Sulfate transport (lysosome) | Sulfate [lysosome] <-> Sulfate [cytosol] | several | - | - | -
Sphingosine intracellular transport | Sphingosine cytosol [cytosol] <-> Sphingosine cytosol [lysosome] | several | - | - | -
Sphingomyelin intracellular transport | Sphingomyelin (homo sapiens) [cytosol] <-> Sphingomyelin (homo sapiens) [lysosome] | several | - | - | -
5,6,7,8-Tetrahydrofolate transport, diffusion, lysosomal | 5,6,7,8-Tetrahydrofolate [cytosol] <-> 5,6,7,8-Tetrahydrofolate [lysosome] | several | - | - | -
Thymidine facilated transport from lysosome | Thymidine C10H14N2O5 [lysosome] <-> Thymidine C10H14N2O5 [cytosol] | several | - | Slc29a3 | -
Udpacgal intracellular transport | UDP-N-acetyl-D-galactosamine [cytosol] <-> UDP-N-acetyl-D-galactosamine [lysosome] | several | - | - | -
Udp intracellular transport | UDP C9H11N2O12P2 [cytosol] <-> UDP C9H11N2O12P2 [lysosome] | several | - | - | -
Uridine facilated transport from lysosome | Uridine [lysosome] <-> Uridine [cytosol] | several | - | Slc29a3 | -
Xylose efflux from lysosome | D-Xylose [lysosome] -> D-Xylose [cytosol] | several | - | - | -

Genes: Slc36a1, Slc17a5, Slc29a3, Atp6v0b, Atp6v0c, Atp6v0a4, Atp6v0e, Atp6v0d2, Atp6v0d1, Atp6v0a1, Tcirg1, Atp6v0a2, Atp6v1d, Atp6v1f, Atp6v1g1, Atp6v1e1, Atp6v1c1, Atp6v1a, Atp6v1h, Atp6v1b2, Atp6v1g3, Atp6v1b1, Atp6v1e2, Atp6v1g2, Atp6v1c2